626940.1115 (emmamglass/ProbioticsAndWomensHealth): Valine, leucine and isoleucine biosynthesis
Organism: Phascolarctobacterium succinatutens
16 reactions and 9 genes.
The model file names no subsystems; reactions are grouped by the subsystem or pathway that their identifiers have in BiGG, VMH, KEGG or MetaCyc, so a group may be only a fragment of its pathway.
The model names genes by KEGG entries, such as pfac:PFJ30894_00990. These are probably homologs, not this organism's own genes.

1. (R)-2,3-Dihydroxy-3-methylbutanoate:NADP+ oxidoreductase (rxn31783_c), EC 1.1.1.86
   NADP + 2,3-Dihydroxy-isovalerate <-> NADPH + H+ + 2-Oxo-3-hydroxyisovalerate  (cytosol)
   Genes: pfac:PFJ30894_00990

2. (S)-2-Acetolactate methylmutase (rxn32500_c), EC 1.1.1.86, 5.4.99.3
   (2S)-2-hydroxy-2-methyl-3-oxobutanoate <-> 2-Oxo-3-hydroxyisovalerate  (cytosol)
   Genes: pfac:PFJ30894_00990

3. (R)-2,3-Dihydroxy-3-methylpentanoate:NADP+ oxidoreductase (rxn31982_c), EC 1.1.1.86
   2,3-Dihydroxy-3-methylvalerate + NADP <-> NADPH + H+ + (R)-3-Hydroxy-3-methyl-2-oxopentanoate  (cytosol)
   Genes: pfac:PFJ30894_00990

4. (S)-2-Aceto-2-hydroxybutanoate:NADP+ oxidoreductase (isomerizing) (rxn32798_c), EC 1.1.1.86, 5.4.99.3
   2-Aceto-2-hydroxybutanoate <-> (R)-3-Hydroxy-3-methyl-2-oxopentanoate  (cytosol)
   Genes: pfac:PFJ30894_00990

5. (2R,3S)-3-isopropylmalate:NAD+ oxidoreductase (rxn37956_c), EC 1.1.1.85
   3-Isopropylmalate + NAD <-> 2-isopropyl-3-oxosuccinate + NADH + H+  (cytosol)
   Genes: pfac:PFJ30894_00993

6. (S)-2-acetolactate pyruvate-lyase (carboxylating) (rxn30334_c), EC 2.2.1.6, 4.1.3.18
   2 Pyruvate + H+ -> CO2 + (2S)-2-hydroxy-2-methyl-3-oxobutanoate  (cytosol)
   Genes: pfac:PFJ30894_00410 or pfac:PFJ30894_00994 or pfac:PFJ30894_00989

7. (R)-2,3-Dihydroxy-3-methylbutanoate:NADP+ oxidoreductase (isomerizing) (rxn35351_c), EC 1.1.1.86
   (2S)-2-hydroxy-2-methyl-3-oxobutanoate + NADPH + H+ <-> (2R)-2,3-dihydroxy-3-methylbutanoate + NADP  (cytosol)
   Genes: pfac:PFJ30894_00990

8. (R)-2,3-Dihydroxy-3-methylbutanoate hydro-lyase (rxn35527_c), EC 4.2.1.9
   (2R)-2,3-dihydroxy-3-methylbutanoate -> H2O + 3-Methyl-2-oxobutanoate  (cytosol)
   Genes: pfac:PFJ30894_01352

9. 2-Isopropylmalate Synthase (rxn30151_c), EC 2.3.3.13, 4.1.3.12
   H2O + Acetyl-CoA + 3-Methyl-2-oxobutanoate -> CoA + H+ + 2-Isopropylmalate  (cytosol)
   Genes: pfac:PFJ30894_01116

10. Isopropylmalate Isomerase (rxn27543_c), EC 4.2.1.33
   2-Isopropylmalate <-> 2-Isopropylmaleate + H2O  (cytosol)
   Genes: pfac:PFJ30894_00991 or pfac:PFJ30894_00992

11. Isopropylmalate Isomerase (rxn33015_c), EC 4.2.1.33
   3-Isopropylmalate <-> H2O + 2-Isopropylmaleate  (cytosol)
   Genes: pfac:PFJ30894_00991 or pfac:PFJ30894_00992

12. (R)-2-Methylmalate Hydro-Lyase (rxn32196_c), EC 4.2.1.35
   D-Citramalate <-> H2O + Citraconate  (cytosol)
   Genes: pfac:PFJ30894_00991 or pfac:PFJ30894_00992

13. 2-methylmaleate hydratase (rxn33387_c)
   Citraconate + H2O <-> D-erythro-3-Methylmalate  (cytosol)
   Genes: pfac:PFJ30894_00991 or pfac:PFJ30894_00992

14. (2R,3S)-3-methylmalate:NAD+ oxidoreductase (rxn32091_c), EC 1.1.1.85
   D-erythro-3-Methylmalate + NAD -> NADH + CO2 + 2-Oxobutyrate  (cytosol)
   Genes: pfac:PFJ30894_00993

15. Acetolactate Synthase (rxn27667_c), EC 2.2.1.6
   Pyruvate + H+ + 2-Oxobutyrate <-> CO2 + 2-Aceto-2-hydroxybutanoate  (cytosol)
   Genes: pfac:PFJ30894_00410 or pfac:PFJ30894_00994 or pfac:PFJ30894_00989

16. Dihydroxy-Acid Dehydratase (rxn27818_c), EC 4.2.1.9
   2,3-Dihydroxy-3-methylvalerate -> H2O + 3MOP  (cytosol)
   Genes: pfac:PFJ30894_01352

Genes: pfac:PFJ30894_00990, pfac:PFJ30894_00993, pfac:PFJ30894_00410, pfac:PFJ30894_00994, pfac:PFJ30894_00989, pfac:PFJ30894_00991, pfac:PFJ30894_00992, pfac:PFJ30894_01116, pfac:PFJ30894_01352